RNA degradation - Chlamydia psittaci MN
KEGG pathway cpsi03018
Organism: Chlamydia psittaci MN (Prokaryotes > Bacteria > Chlamydiota > Chlamydia)
Derived from the reference map by orthology, which does not show that the pathway is active here.
Class: Genetic Information Processing > Folding, sorting and degradation

[Genes]
  B599_0653: diphosphate--fructose-6-phosphate 1-phosphotransferase [K00850; EC 2.7.1.11]
  B599_0816: S1 RNA binding domain protein [K00962; EC 2.7.7.8]
  pcnB (B599_0845): poly(A) polymerase family protein [K00970; EC 2.7.7.19]
  B599_0988: poly A polymerase head domain protein [K00970; EC 2.7.7.19]
  eno (B599_1030): phosphopyruvate hydratase [K01689; EC 4.2.1.11]
  rho (B599_0147): transcription termination factor Rho [K03628]
  dnaK (B599_0269): molecular chaperone DnaK [K04043]
  B599_0693: chaperonin GroL [K04077; EC 5.6.1.7]
  B599_1049: 60 kDa chaperonin [K04077; EC 5.6.1.7]
  B599_0268: vacB and RNase II 3'-5' exoribonucleases family protein [K12573; EC 3.1.13.1]
